# Biosynthesis of nucleotide sugars - Neurospora crassa
KEGG pathway ncr01250
Organism: Neurospora crassa (Eukaryotes > Fungi > Ascomycetes > Sordariomycetes)
The steps and any description are KEGG's general ones. This genome's genes are matched to them by orthology.
Class: Pathway map

UDP-GlcNAc biosynthesis, eukaryotes, Fru-6P => UDP-GlcNAc (module M00892, complete in this genome):
1. D-Fructose 6-phosphate => D-Glucosamine 6-phosphate. L-Glutamine + D-Fructose 6-phosphate <=> L-Glutamate + D-Glucosamine 6-phosphate (R00768, EC 2.6.1.16). Catalysed by glutamine---fructose-6-phosphate transaminase (isomerizing): gfa1 (NCU07366).
2. D-Glucosamine 6-phosphate => N-Acetyl-D-glucosamine 6-phosphate. Acetyl-CoA + D-Glucosamine 6-phosphate <=> CoA + N-Acetyl-D-glucosamine 6-phosphate (R02058, EC 2.3.1.4). Catalysed by glucosamine-phosphate N-acetyltransferase: NCU01902.
3. N-Acetyl-D-glucosamine 6-phosphate <=> N-Acetyl-alpha-D-glucosamine 1-phosphate (R08193, EC 5.4.2.3). Catalysed by phosphoacetylglucosamine mutase: NCU07458.
4. N-Acetyl-alpha-D-glucosamine 1-phosphate => UDP-N-acetyl-alpha-D-glucosamine. UTP + N-Acetyl-alpha-D-glucosamine 1-phosphate <=> Diphosphate + UDP-N-acetyl-alpha-D-glucosamine (R00416, EC 2.7.7.23). Catalysed by UDP-N-acetylglucosamine/UDP-N-acetylgalactosamine diphosphorylase: NCU02109.

UDP-Glc biosynthesis, Glc => UDP-Glc (module M00549, complete in this genome):
1. alpha-D-Glucose => alpha-D-Glucose 6-phosphate. ATP + alpha-D-Glucose <=> ADP + alpha-D-Glucose 6-phosphate (R01786, EC 2.7.1.1). Catalysed by hexokinase: NCU00575, emp-1 (NCU02542), NCU04728.
2. alpha-D-Glucose 6-phosphate => D-Glucose 1-phosphate. D-Glucose 1-phosphate <=> alpha-D-Glucose 6-phosphate (R00959, EC 5.4.2.2). Catalysed by phosphoglucomutase: NCU10058.
3. D-Glucose 1-phosphate => UDP-glucose. UTP + D-Glucose 1-phosphate <=> Diphosphate + UDP-glucose (R00289, EC 2.7.7.9). Catalysed by UTP--glucose-1-phosphate uridylyltransferase: NCU02797.

GDP-Man biosynthesis, Man => GDP-Man (module M01015, complete in this genome):
1. D-Mannose => D-Mannose 6-phosphate. ATP + D-Mannose <=> ADP + D-Mannose 6-phosphate (R01326, EC 2.7.1.1). Catalysed by hexokinase: NCU00575, emp-1, NCU04728.
2. D-Mannose 6-phosphate <=> D-Mannose 1-phosphate (R01818, EC 5.4.2.8). Catalysed by phosphomannomutase: sec53 (NCU02829).
3. D-Mannose 1-phosphate => GDP-mannose. GTP + D-Mannose 1-phosphate <=> Diphosphate + GDP-mannose (R00885, EC 2.7.7.13). Catalysed by mannose-1-phosphate guanylyltransferase: NCU05937, NCU06003.

UDP-Gal biosynthesis, Gal => UDP-Gal (module M00554, complete in this genome):
1. alpha-D-Galactose => alpha-D-Galactose 1-phosphate. ATP + alpha-D-Galactose <=> ADP + alpha-D-Galactose 1-phosphate (R01092, EC 2.7.1.6). Catalysed by galactokinase: NCU08687.
2. alpha-D-Galactose 1-phosphate => UDP-alpha-D-galactose. UDP-glucose + alpha-D-Galactose 1-phosphate <=> D-Glucose 1-phosphate + UDP-alpha-D-galactose (R00955, EC 2.7.7.12). Catalysed by UDPglucose--hexose-1-phosphate uridylyltransferase: NCU04460.

UDP-Galf biosynthesis, UDP-Glc => UDP-Galf (module M01004, complete in this genome):
1. UDP-glucose <=> UDP-alpha-D-galactose (R00291, EC 5.1.3.2). Catalysed by UDP-glucose 4-epimerase: NCU04442, NCU05133.
2. UDP-alpha-D-galactose <=> UDP-alpha-D-galactofuranose (R00505, EC 5.4.99.9). Catalysed by UDP-galactopyranose mutase: NCU01824.

UDP-L-Rha biosynthesis, UDP-Glc => UDP-L-Rha (module M01021, partly present):
1. UDP-glucose => UDP-4-dehydro-6-deoxy-D-glucose. Reaction R00293. No gene is listed for this step.
2. UDP-4-dehydro-6-deoxy-D-glucose <=> UDP-4-keto-rhamnose (R08704, EC 1.1.1.-, 5.1.3.-). Catalysed by 3,5-epimerase/4-reductase: NCU10683.
3. UDP-4-keto-rhamnose => UDP-L-rhamnose. UDP-4-keto-rhamnose + NADPH + H+ <=> UDP-L-rhamnose + NADP+ (R08705, EC 1.1.1.-). Catalysed by 3,5-epimerase/4-reductase: NCU10683.

Further reactions:
* D-Fructose 6-phosphate <=> D-Mannose 6-phosphate. D-Mannose 6-phosphate <=> D-Fructose 6-phosphate (R00772, EC 5.3.1.8). Catalysed by mannose-6-phosphate isomerase: NCU02322, NCU07165.
* N-Acetyl-alpha-D-galactosamine 1-phosphate => UDP-N-acetyl-D-galactosamine. UTP + N-Acetyl-alpha-D-galactosamine 1-phosphate <=> Diphosphate + UDP-N-acetyl-D-galactosamine (R10183, EC 2.7.7.83). Catalysed by UDP-N-acetylglucosamine/UDP-N-acetylgalactosamine diphosphorylase: NCU02109.
* UDP-glucose => UDP-glucuronate. UDP-glucose + H2O + 2 NAD+ <=> UDP-glucuronate + 2 NADH + 2 H+ (R00286, EC 1.1.1.22). Catalysed by UDPglucose 6-dehydrogenase: NCU04936, NCU08228.
* myo-Inositol => D-Glucuronate. myo-Inositol + Oxygen <=> D-Glucuronate + H2O (R01184, EC 1.13.99.1). Catalysed by inositol oxygenase: NCU08856.
* alpha-D-Glucose 6-phosphate <=> D-Fructose 6-phosphate (R13199, EC 5.3.1.9). Catalysed by glucose-6-phosphate isomerase: gpi-1 (NCU07281).
* D-Fructose => D-Fructose 6-phosphate. ATP + D-Fructose <=> ADP + D-Fructose 6-phosphate (R00760, EC 2.7.1.1). Catalysed by hexokinase: NCU00575, emp-1, NCU04728.
* D-Glucosamine => D-Glucosamine 6-phosphate. ATP + D-Glucosamine <=> ADP + D-Glucosamine 6-phosphate (R01961, EC 2.7.1.1). Catalysed by hexokinase: NCU00575, emp-1, NCU04728.

Modules complete in this genome:
* UDP-Glc biosynthesis, Glc => UDP-Glc (M00549)
* UDP-Gal biosynthesis, Gal => UDP-Gal (M00554)
* UDP-GlcNAc biosynthesis, eukaryotes, Fru-6P => UDP-GlcNAc (M00892)
* UDP-Galf biosynthesis, UDP-Glc => UDP-Galf (M01004)
* GDP-Man biosynthesis, Man => GDP-Man (M01015)
* GDP-Man biosynthesis, Fru-6P => GDP-Man (M01000)
